Vitamin A metabolism in an organism or community that the file does not name
Subsystem of RECON4_modified (SysBioChalmers/EnzymeConstrained_humanModels), a genome-scale metabolic model of an organism or community that the file does not name. It holds 21 reactions and 10 genes.

- H2O + Fatty Acid 9-Cis-Retinol -> H+ + 9-cis-retinol + R Total 2 Position in the extracellular. Retinyl Ester Hydrolase (9-Cis), Extracellular (EC 2.7.1.47), no gene assigned. PMID 1503811.
- fatty acid-retinol pool + H2O -> H+ + 11-cis-retinol + R Total 2 Position in the extracellular. Retinyl Ester Hydrolase (11-Cis), Extracellular (EC 1.1.1.105), no gene assigned. PMID 1503811.
- H2O + Fatty Acid Retinol -> H+ + retinol + R Total 2 Position in the extracellular. Retinyl Ester Hydrolase, Extracellular (EC 1.1.1.105), no gene assigned. PMID 1503811.
- UDP-glucuronate + Rac-5,6-Epoxy-Retinoate -> rac-5,6-epoxy-retinoyl-beta-D-glucuronide + UDP in the cytosol. Glucuronosyltransferase (EC 2.4.1.17), encoded by UGT1A1. PMID 10702251.
- 4-hydroxy-all-trans-retinyl-acetate + UDP-glucuronate -> H+ + rac-4-hydroxy-4-O-(beta-D-glucuronide)-all-trans-retinyl-acetate + UDP in the cytosol. Glucuronosyltransferase (EC 2.4.1.17), encoded by UGT1A1. PMID 10702251.
- H2O + 2 NAD+ + Vitamin A2 <-> 3 H+ + 2 NADH + All-Trans-3,4-Didehydroretinoate in the cytosol. RE2152 (EC 1.14.99.1), no gene assigned. PMID 9647871.
- N-retinylidene-N-retinylethanolamine <-> Iso-A2E(9-Cis) in the cytosol. RE2202, no gene assigned. PMID 10852960, 11756445.
- N-retinylidene-N-retinylethanolamine <-> Iso-A2E(11-Cis) in the cytosol. RE2203, no gene assigned. PMID 10852960, 11756445.
- 13,14-Epoxy-Retinol <-> 14-Hydroxy-4,14-Retro-Retinol in the cytosol. RE2250 (EC 2.1.1.6), no gene assigned. PMID 9647871.
- H2O + 13,14-Epoxy-Retinol <-> 13,14-Dihydroxy-Retinol in the cytosol. RE2452, no gene assigned. PMID 7642543.
- PC-LD pool + retinol -> 2-lysolecithin pool + Fatty Acid Retinol in the cytosol. Lecithin Retinol Acyltransferase, encoded by LRAT. PMID 14596594, 1503811, 15474300.
- H2O + Fatty Acid Retinol -> H+ + retinol + R Total 2 Position in the cytosol. Retinyl Ester Hydrolase, encoded by PNPLA4. PMID 1503811, 15955102.
- retinol + R Total 2 Coenzyme A -> CoA + Fatty Acid Retinol in the cytosol. Retinol Acyltransferase (EC 2.3.1.76), no gene assigned. PMID 1503811.
- 11-cis-retinol + PC-LD pool -> 2-lysolecithin pool + fatty acid-retinol pool in the cytosol. Lecithin Retinol Acyltransferase (11-Cis) (EC 1.14.14.1), no gene assigned. PMID 1503811.
- fatty acid-retinol pool + H2O -> 11-cis-retinol + H+ + R Total 2 Position in the cytosol. Retinyl Ester Hydrolase (11-Cis), no gene assigned. PMID 1503811.
- 11-cis-retinol + NAD+ <-> 11-cis-retinal + H+ + NADH in the cytosol. Retinol Dehydrogenase (11-Cis, NADH) (EC 1.1.1.105), encoded by RDH5. PMID 12226107, 1503811, 7836368.
- 11-cis-retinal + H+ + NADPH + O2 -> 4-OH-9-cis-retinal + H2O + NADP+ in the cytosol. RE1905 (EC 2.5.1.18), no gene assigned. PMID 9647871.
- 9-cis-retinol + PC-LD pool -> 2-lysolecithin pool + Fatty Acid 9-Cis-Retinol in the cytosol. Lecithin Retinol Acyltransferase (9-Cis) (EC 5.4.99.7), no gene assigned. PMID 1503811.
- H2O + Fatty Acid 9-Cis-Retinol -> 9-cis-retinol + H+ + R Total 2 Position in the cytosol. Retinyl Ester Hydrolase (9-Cis), no gene assigned. PMID 1503811.
- 9-cis-retinol + NADP+ -> 9-cis-retinal + H+ + NADPH in the cytosol. Retinol Dehydrogenase (9-Cis, NADPH) (EC 1.1.1.105), encoded by RDH11 or RDH8 or RDH12 or RDH13 or SDR16C5 or RDH14 or RDH13 or RDH13 or RDH13 or RDH13 or RDH13 or RDH13 or RDH13 or RDH13 or RDH13. PMID 12226107, 12372410, 12435598, 1503811, 15258582, 15322982.
- 9-cis-retinal + H+ + NADPH + O2 -> 4-OH-retinal + H2O + NADP+ in the cytosol. RE1906 (EC 2.5.1.18), no gene assigned. PMID 9647871.

Genes: LRAT, RDH11, RDH8, RDH12, RDH13, SDR16C5, RDH14, RDH5, PNPLA4, UGT1A1